Pyrimidine metabolism in Shigella boydii serotype 4 (strain Sb227)
Subsystem of Path2Models BMID000000141390, a genome-scale metabolic model of Shigella boydii serotype 4 (strain Sb227). It holds 85 reactions and 83 genes.
The model assigns no subsystems; reactions are grouped by the KEGG pathway of their KEGG reaction, so a group may be only a fragment of its pathway. Arrows are two-way because the pipeline did not curate directions.

reaction | equation | compartment | EC | gene rule | PMID
ATP:UMP phosphotransferase | UDP + ADP <=> ATP + UMP(2-) | intracellular | 2.7.4.14, 2.7.4.22, 2.7.4.25, 2.7.4.4 | SBO_0159 or SBO_2198 or MetaCyc_GJFL_158_MONOMER or MetaCyc_GJFL_2195_MONOMER | -
UMP:diphosphate phospho-alpha-D-ribosyltransferase | uracil + 5-phosphoribosyl diphosphate <=> diphosphate(3-) + UMP(2-) | intracellular | 2.4.2.9 | SBO_2519 or MetaCyc_GJFL_2516_MONOMER | -
Orotidine-5'-phosphate:diphosphate phospho-alpha-D-ribosyl-transferase | orotate + 5-phosphoribosyl diphosphate <=> diphosphate(3-) + orotidine 5'-phosphate(3-) | intracellular | 2.4.2.10 | SBO_3644 or MetaCyc_GJFL_3641_MONOMER | -
orotidine-5'-phosphate carboxy-lyase (UMP-forming) | H(+) + orotidine 5'-phosphate(3-) <=> CO(2) + UMP(2-) | intracellular | 4.1.1.23 | SBO_1783 or MetaCyc_GJFL_1780_MONOMER | -
N-Carbamoyl-beta-alanine amidohydrolase | 2 H(+) + H2O + N-carbamoyl-beta-alaninate <=> CO(2) + beta-alanine zwitterion + NH4(+) | intracellular | 3.5.1.6 | - | -
CTP aminohydrolase | H(+) + H2O + CTP(3-) <=> UTP (3-) + NH4(+) | intracellular | 3.5.4.13 | SBO_0892 | -
UTP:ammonia ligase (ADP-forming) | 2 H(+) + CTP(3-) + ADP + phosphate <=> UTP (3-) + NH4(+) + ATP | intracellular | 6.3.4.2 | SBO_2661 | -
Cytidine aminohydrolase | H(+) + H2O + cytidine <=> NH4(+) + uridine | intracellular | 3.5.4.5 | SBO_0998 or MetaCyc_GJFL_995_MONOMER | -
dCTP aminohydrolase | H(+) + H2O + dCTP(3-) <=> NH4(+) + dUTP(3-) | intracellular | 3.5.4.13, 3.5.4.14 | SBO_0892 or MetaCyc_GJFL_889_MONOMER | -
dUTP:uridine 5'-phosphotransferase | 2 H(+) + dUDP + UMP(2-) <=> uridine + dUTP(3-) | intracellular | 2.7.1.48 | SBO_0893 | -
dUTP:cytidine 5'-phosphotransferase | 2 H(+) + CMP + dUDP <=> cytidine + dUTP(3-) | intracellular | 2.7.1.48 | SBO_0893 | -
ATP:cytidine 5'-phosphotransferase | H(+) + CMP + ADP <=> ATP + cytidine | intracellular | 2.7.1.-, 2.7.1.48, 2.7.1.76 | SBO_0893 | -
UTP:cytidine 5'-phosphotransferase | 2 H(+) + UDP + CMP <=> UTP (3-) + cytidine | intracellular | 2.7.1.48 | SBO_0893 | -
GTP:cytidine 5'-phosphotransferase | H(+) + cytidine + GTP <=> H(+) + GDP(2-) + CMP | intracellular | 2.7.1.-, 2.7.1.48 | SBO_0893 | -
GTP:uridine 5'-phosphotransferase | H(+) + uridine + GTP <=> H(+) + GDP(2-) + UMP(2-) | intracellular | 2.7.1.48 | SBO_0893 or MetaCyc_GJFL_890_MONOMER | -
ATP:uridine 5'-phosphotransferase | H(+) + ADP + UMP(2-) <=> uridine + ATP | intracellular | 2.7.1.48 | SBO_0893 or MetaCyc_GJFL_890_MONOMER | -
UTP:uridine 5'-phosphotransferase | 2 H(+) + UDP + UMP(2-) <=> UTP (3-) + uridine | intracellular | 2.7.1.48 | SBO_0893 | -
ITP:uridine 5'-phosphotransferase | 2 H(+) + UMP(2-) + IDP <=> uridine + ITP(3-) | intracellular | 2.7.1.48 | SBO_0893 | -
ITP:cytidine 5'-phosphotransferase | 2 H(+) + CMP + IDP <=> cytidine + ITP(3-) | intracellular | 2.7.1.48 | SBO_0893 | -
dATP:cytidine 5'-phosphotransferase | H(+) + CMP + dADP <=> dATP + cytidine | intracellular | 2.7.1.48 | SBO_0893 | -
dGTP:cytidine 5'-phosphotransferase | 2 H(+) + CMP + dGDP <=> cytidine + dGTP(3-) | intracellular | 2.7.1.48 | SBO_0893 | -
dTTP:cytidine 5'-phosphotransferase | 2 H(+) + dTDP + CMP <=> cytidine + dTTP(3-) | intracellular | 2.7.1.48 | SBO_0893 | -
dCTP:cytidine 5'-phosphotransferase | 2 H(+) + CMP + dCDP <=> cytidine + dCTP(3-) | intracellular | 2.7.1.48 | SBO_0893 | -
Cytidine-5'-monophosphate phosphohydrolase | H2O + CMP <=> cytidine + phosphate | intracellular | 3.1.3.1, 3.1.3.2, 3.1.3.5 | SBO_0382 or SBO_2776 or SBO_4435 | -
Cytidine ribohydrolase | H2O + cytidine <=> beta-D-ribose + cytosine | intracellular | 3.2.2.1, 3.2.2.3, 3.2.2.8 | SBO_2165 | -
Cytidine:orthophosphate alpha-D-ribosyltransferase | cytidine + phosphate <=> alpha-D-ribose 1-phosphate(2-) + cytosine | intracellular | 2.4.2.2 | SBO_2165 | -
Cytosine aminohydrolase | H(+) + H2O + cytosine <=> NH4(+) + uracil | intracellular | 3.5.4.1 | - | -
Deoxycytidine aminohydrolase | H(+) + H2O + 2'-deoxycytidine <=> NH4(+) + 2'-deoxyuridine | intracellular | 3.5.4.14, 3.5.4.5 | SBO_0998 or MetaCyc_GJFL_995_MONOMER | -
ATP:deoxyuridine 5'-phosphotransferase | H(+) + dUMP + ADP <=> ATP + 2'-deoxyuridine | intracellular | 2.7.1.21, 2.7.1.76 | SBO_1831 or MetaCyc_GJFL_1828_MONOMER | -
deoxyuridine:orthophosphate 2-deoxy-D-ribosyltransferase | 2'-deoxyuridine + phosphate <=> uracil + 2-deoxy-alpha-D-ribose 1-phosphate(2-) | intracellular | 2.4.2.1, 2.4.2.2, 2.4.2.23, 2.4.2.4 | SBO_4446 or SBO_4444 or MetaCyc_GJFL_4441_MONOMER | -
thymidine:phosphate deoxy-alpha-D-ribosyltransferase | thymidine + phosphate <=> thymine + 2-deoxy-alpha-D-ribose 1-phosphate(2-) | intracellular | 2.4.2.2, 2.4.2.4 | SBO_4444 or MetaCyc_GJFL_4441_MONOMER | -
5,6-Dihydrothymine:NADP+ oxidoreductase | H(+) + thymine + NADPH <=> NADP(+) + 5,6-dihydrothymine | intracellular | 1.3.1.2 | - | -
5,6-Dihydrothymine amidohydrolase | H2O + 5,6-dihydrothymine <=> H(+) + 3-ureido-isobutyrate | intracellular | 3.5.2.2 | SBO_3111 or MetaCyc_GJFL_3108_MONOMER | -
NADPH:oxidized-thioredoxin oxidoreductase | H(+) + thioredoxin disulfide + NADPH <=> thioredoxin + NADP(+) | intracellular | 1.6.4.5, 1.8.1.9 | SBO_0821 or MetaCyc_GJFL_818_MONOMER | -
3-hydroxypropionate:NADP+ oxidoreductase | H(+) + 3-oxopropanoate + NADPH <=> NADP(+) + 3-hydroxypropanoate | intracellular | 1.1.1.-, 1.1.1.298 | SBO_1613 | -
5,6-Dihydrouracil:NADP+ oxidoreductase | H(+) + uracil + NADPH <=> NADP(+) + 5,6-dihydrouracil | intracellular | 1.3.1.1, 1.3.1.2 | - | -
5,6-Dihydrouracil amidohydrolase | H2O + 5,6-dihydrouracil <=> H(+) + N-carbamoyl-beta-alaninate | intracellular | 3.5.2.2 | SBO_3111 or MetaCyc_GJFL_3108_MONOMER | -
2'-Deoxyuridine 5'-diphosphate:oxidized-thioredoxin 2'-oxidoreductase | thioredoxin + UDP <=> thioredoxin disulfide + H2O + dUDP | intracellular | 1.17.4.1 | SBO_2059 or SBO_2060 or SBO_2841 or SBO_2842 or MetaCyc_GJFL_2056_MONOMER or MetaCyc_GJFL_2057_MONOMER or MetaCyc_GJFL_2838_MONOMER or MetaCyc_GJFL_2839_MONOMER | -
ATP:dUDP phosphotransferase | H(+) + ATP + dUDP <=> dUTP(3-) + ADP | intracellular | 2.7.4.6 | SBO_2542 or MetaCyc_GJFL_2539_MONOMER | -
2'-Deoxyuridine 5'-triphosphate:oxydized-thioredoxin 2'-oxidoreductase | thioredoxin disulfide + H2O + dUTP(3-) <=> UTP (3-) + thioredoxin | intracellular | 1.17.4.2 | SBO_4208 | -
2'-Deoxyuridine 5'-triphosphate:oxydized-thioredoxin 2'-oxidoreductase | thioredoxin + CTP(3-) <=> thioredoxin disulfide + H2O + dCTP(3-) | intracellular | 1.17.4.2 | SBO_4208 | -
dCTP:uridine 5'-phosphotransferase | 2 H(+) + dCDP + UMP(2-) <=> uridine + dCTP(3-) | intracellular | 2.7.1.48 | SBO_0893 | -
ATP:dCDP phosphotransferase | H(+) + ATP + dCDP <=> dCTP(3-) + ADP | intracellular | 2.7.4.6 | SBO_2542 or MetaCyc_GJFL_2539_MONOMER | -
Deoxycytidine triphosphate:DNA deoxynucleotidyltransferase (DNA-directed) | diphosphate(3-) + DNA <=> dCTP(3-) + DNA | intracellular | 2.7.7.7 | SBO_0172 or SBO_0204 or SBO_0370 or SBO_0504 or SBO_1146 or SBO_1964 or SBO_3676 or SBO_3876 or SBO_4181 or SBO_4433 | -
deoxythymidine triphosphate:DNA deoxynucleotidyltransferase (DNA-directed) | diphosphate(3-) + DNA <=> dTTP(3-) + DNA | intracellular | 2.7.7.7 | SBO_0172 or SBO_0204 or SBO_0370 or SBO_0504 or SBO_1146 or SBO_1964 or SBO_3676 or SBO_3876 or SBO_4181 or SBO_4433 | -
dTTP:uridine 5'-phosphotransferase | 2 H(+) + dTDP + UMP(2-) <=> uridine + dTTP(3-) | intracellular | 2.7.1.48 | SBO_0893 | -
ATP:dTDP phosphotransferase | H(+) + dTDP + ATP <=> dTTP(3-) + ADP | intracellular | 2.7.4.6 | SBO_2542 or MetaCyc_GJFL_2539_MONOMER | -
dATP:uridine 5'-phosphotransferase | H(+) + dADP + UMP(2-) <=> dATP + uridine | intracellular | 2.7.1.48 | SBO_0893 | -
dGTP:uridine 5'-phosphotransferase | 2 H(+) + dGDP + UMP(2-) <=> uridine + dGTP(3-) | intracellular | 2.7.1.48 | SBO_0893 | -
Uridine 5'-monophosphate phosphohydrolase | H2O + UMP(2-) <=> uridine + phosphate | intracellular | 3.1.3.1, 3.1.3.2, 3.1.3.25, 3.1.3.31, 3.1.3.5, 3.1.4.16 | SBO_0382 or SBO_2776 or SBO_4435 | -
Uridine:phosphate alpha-D-ribosyltransferase | uridine + phosphate <=> uracil + alpha-D-ribose 1-phosphate(2-) | intracellular | 2.4.2.2, 2.4.2.3 | SBO_3845 or MetaCyc_GJFL_3842_MONOMER | -
uracil hydro-lyase (adding D-ribose 5-phosphate;pseudouridine-5'-phosphate-forming) | H2O + pseudouridine 5'-phosphate(2-) <=> uracil + D-ribose 5-phosphate | intracellular | 3.2.-.-, 4.2.1.70 | SBO_2161 | -
2'-Deoxycytidine diphosphate:oxidized-thioredoxin 2'-oxidoreductase | thioredoxin + CDP <=> thioredoxin disulfide + H2O + dCDP | intracellular | 1.17.4.1 | SBO_2059 or SBO_2060 or SBO_2841 or SBO_2842 | -
ATP:dCMP phosphotransferase | dCDP + ADP <=> dCMP(2-) + ATP | intracellular | 2.7.4.14, 2.7.4.25, 2.7.4.- | SBO_2198 or MetaCyc_GJFL_2195_MONOMER | -
2'-Deoxycytidine 5'-monophosphate phosphohydrolase | H2O + dCMP(2-) <=> 2'-deoxycytidine + phosphate | intracellular | 3.1.3.-, 3.1.3.5 | SBO_0382 or SBO_2776 or SBO_4435 | -
dCDP nucleotidohydrolase | H2O + dCDP <=> H(+) + dCMP(2-) + phosphate | intracellular | 3.6.1.12, 3.6.1.15, 3.6.1.19, 3.6.1.6, 3.6.1.9 | SBO_2198 | -
UTP:RNA uridylyltransferase | diphosphate(3-) + A 3'-phosphopolynucleotide <=> UTP (3-) + A 3'-phosphopolynucleotide | intracellular | 2.7.7.48, 2.7.7.52, 2.7.7.6 | SBO_3289 or SBO_3728 or SBO_4007 or SBO_4008 | -
polyribonucleotide:phosphate uridylyltransferase | UDP + A 3'-phosphopolynucleotide <=> A 3'-phosphopolynucleotide + phosphate | intracellular | 2.7.7.8 | SBO_3218 | -
CTP:RNA cytidylyltransferase (DNA-directed) | A 3'-phosphopolynucleotide + CTP(3-) <=> diphosphate(3-) + A 3'-phosphopolynucleotide | intracellular | 2.7.7.48, 2.7.7.6 | SBO_3289 or SBO_3728 or SBO_4007 or SBO_4008 | -
polyribonucleotide:phosphate cytidylyltransferase | CDP + A 3'-phosphopolynucleotide <=> A 3'-phosphopolynucleotide + phosphate | intracellular | 2.7.7.8 | SBO_3218 | -
dUTP nucleotidohydrolase | H2O + dUTP(3-) <=> H(+) + diphosphate(3-) + dUMP | intracellular | 3.6.1.19, 3.6.1.23 | SBO_3642 or SBO_3036 or MetaCyc_GJFL_3639_MONOMER | -
ATP:dUMP phosphotransferase | dUDP + ADP <=> dUMP + ATP | intracellular | 2.7.4.14, 2.7.4.22, 2.7.4.25, 2.7.4.4, 2.7.4.9, 2.7.4.- | SBO_1965 | -
5,10-Methylenetetrahydrofolate:dUMP C-methyltransferase | (6R)-5,10-methylenetetrahydrofolate + dUMP <=> dTMP + dihydrofolate(2-) | intracellular | 2.1.1.45 | SBO_2719 or MetaCyc_GJFL_2716_MONOMER | -
ATP:dTMP phosphotransferase | dTDP + ADP <=> dTMP + ATP | intracellular | 2.7.4.12, 2.7.4.9 | SBO_1965 or MetaCyc_GJFL_1962_MONOMER | -
Thymidylate 5'-phosphohydrolase | H2O + dTMP <=> thymidine + phosphate | intracellular | 3.1.3.35, 3.1.3.5 | SBO_0382 or SBO_2776 or SBO_4435 | -
ATP:thymidine 5'-phosphotransferase | H(+) + dTMP + ADP <=> ATP + thymidine | intracellular | 2.7.1.21 | SBO_1831 or MetaCyc_GJFL_1828_MONOMER | -
Uridine triphosphate pyrophosphohydrolase | H(+) + diphosphate(3-) + UMP(2-) <=> UTP (3-) + H2O | intracellular | 3.1.3.31, 3.1.4.1, 3.6.1.19, 3.6.1.23, 3.6.1.8, 3.6.1.9 | SBO_2662 or SBO_3036 | -
ATP:UDP phosphotransferase | H(+) + UDP + ATP <=> UTP (3-) + ADP | intracellular | 2.7.4.6 | SBO_2542 | -
UTP:L-glutamine amido-ligase (ADP-forming) | 2 H(+) + CTP(3-) + ADP + L-glutamate + phosphate <=> UTP (3-) + H2O + ATP + L-glutamine zwitterion | intracellular | 6.3.4.2 | SBO_2661 or MetaCyc_GJFL_2658_MONOMER | -
hydrogen-carbonate:L-glutamine amido-ligase (ADP-forming, carbamate-phosphorylating) | H2O + 2 ATP + L-glutamine zwitterion + bicarbonate <=> 2 H(+) + carbamoyl phosphate(2-) + 2 ADP + L-glutamate + phosphate | intracellular | 6.3.5.5 | SBO_0031 or SBO_0032 or MetaCyc_GJFL_31_MONOMER or MetaCyc_GJFL_32_MONOMER | -
carbamoyl-phosphate:L-aspartate carbamoyltransferase | H(+) + N-carbamoyl-L-aspartate(2-) + phosphate <=> carbamoyl phosphate(2-) + L-aspartate(1-) | intracellular | 2.1.3.2 | SBO_4201 or SBO_4202 or MetaCyc_GJFL_4198_MONOMER or MetaCyc_GJFL_4199_MONOMER | -
UTP phosphohydrolase | H(+) + H(+) + UDP + phosphate <=> UTP (3-) + H2O | intracellular | 3.1.3.31, 3.1.3.8, 3.6.1.15, 3.6.1.28, 3.6.1.3, 3.6.1.39, 3.6.1.5, 3.6.1.6, 3.6.1.9, 3.6.3.44, 3.6.4.1, 3.6.4.12, 3.6.4.13, 3.6.4.2, 3.6.4.8, 3.6.4.9 | - | -
CTP diphosphohydrolase (diphosphate-forming) | H2O + CTP(3-) <=> H(+) + diphosphate(3-) + CMP | intracellular | 3.6.1.-, 3.6.1.19, 3.6.1.8 | SBO_2662 or MetaCyc_GJFL_1327_MONOMER | -
UDP-glucose glucophosphohydrolase | H2O + UDP-D-glucose(2-) <=> 2 H(+) + UMP(2-) + alpha-D-glucose 1-phosphate(2-) | intracellular | 3.6.1.45, 3.6.1.8, 3.6.1.9 | SBO_2662 | -
UDP phosphohydrolase | UDP + H2O <=> H(+) + UMP(2-) + phosphate | intracellular | 3.1.3.31, 3.6.1.15, 3.6.1.22, 3.6.1.42, 3.6.1.5, 3.6.1.6, 3.6.1.9, 3.6.4.9 | - | -
(S)-dihydroorotate:fumarate oxidoreductase | orotate + succinate(2-) <=> (S)-dihydroorotate + fumarate(2-) | intracellular | 1.3.98.1 | SBO_2286 or MetaCyc_GJFL_2283_MONOMER | -
(S)-dihydroorotate amidohydrolase | H2O + (S)-dihydroorotate <=> H(+) + N-carbamoyl-L-aspartate(2-) | intracellular | 3.5.2.3 | SBO_2002 or MetaCyc_GJFL_1999_MONOMER | -
(S)-dihydroorotate:quinone oxidoreductase | orotate + a quinol <=> a quinone + (S)-dihydroorotate | intracellular | 1.3.5.2 | SBO_2286 | -
(S)-dihydroorotate:NAD+ oxidoreductase | H(+) + NADH(2-) + orotate <=> (S)-dihydroorotate + NAD(+) | intracellular | 1.3.1.14, 1.3.3.2, 1.3.99.11 | SBO_2286 or MetaCyc_GJFL_2283_MONOMER | -
2',3'-Cyclic UMP 3'-nucleotidohydrolase | H2O + 2',3'-cyclic UMP <=> H(+) + 3'-UMP | intracellular | 3.1.4.16 | SBO_4230 | -
2',3'-Cyclic CMP 3'-nucleotidohydrolase | H2O + 2',3'-cyclic CMP <=> H(+) + 3'-CMP | intracellular | 3.1.4.16 | SBO_4230 | -
ATP:CDP phosphotransferase | H(+) + CDP + ATP <=> CTP(3-) + ADP | intracellular | 2.7.4.3, 2.7.4.6 | SBO_2542 or MetaCyc_GJFL_2539_MONOMER | -
CTP phosphohydrolase | H2O + CTP(3-) <=> H(+) + CDP + phosphate | intracellular | 3.1.3.2, 3.1.3.8, 3.1.4.16, 3.1.4.37, 3.6.1.15, 3.6.1.28, 3.6.1.3, 3.6.1.5, 3.6.1.6, 3.6.1.9, 3.6.3.44, 3.6.4.1, 3.6.4.12, 3.6.4.13, 3.6.4.2, 3.6.4.8, 3.6.4.9 | - | -
ATP:CMP phosphotransferase | CDP + ADP <=> ATP + CMP | intracellular | 2.7.4.14, 2.7.4.25, 2.7.4.3 | SBO_2198 or MetaCyc_GJFL_2195_MONOMER | -
CDP phosphohydrolase | H2O + CDP <=> H(+) + CMP + phosphate | intracellular | 3.1.3.2, 3.1.3.31, 3.1.4.16, 3.1.4.37, 3.6.1.15, 3.6.1.5, 3.6.1.6, 3.6.1.9, 3.6.4.9 | - | -